One subsystem of AGORA2 Escherichia coli chi7122, a genome-scale metabolic model of Escherichia coli chi7122, version 2.01: 27 reactions and 34 genes.

1. 1,4-beta-D-Glucan glucohydrolase, EC 3.2.1.21
   cellobiose + H2O → 2 D-glucose  (cytosol)
   Genes: WP_000871517.1
   MetaNetX MNXR6106

2. beta-glucosidase (methyl-alpha-D-glucoside), EC 3.2.1.21
   H2O + alpha-Methyl-D-glucoside ⇌ D-glucose + methanol  (cytosol)
   Genes: WP_000871517.1
   MetaNetX MNXR94312

3. beta-glucosidase, EC 3.2.1.21
   H2O + beta-Methylglucoside ⇌ D-glucose + methanol  (cytosol)
   Genes: WP_000871517.1
   MetaNetX MNXR94313

4. Maltose phosphorylase, EC 2.4.1.8
   Maltose + phosphate ⇌ beta D-Glucose 1-phosphate + D-glucose  (cytosol)
   Genes: BN16_RS14985 and BN16_RS14985
   MetaNetX MNXR93724

5. alpha,alpha-Trehalose:orthophosphate beta-D-glucosyltransferase, EC 2.4.1.64
   phosphate + Trehalose ⇌ beta D-Glucose 1-phosphate + D-glucose  (cytosol)
   Genes: BN16_RS14985 and BN16_RS14985
   MetaNetX MNXR93767

6. Sucrose:sucrose 1F-beta-D-fructosyltransferase
   2 Sucrose ⇌ 1F-beta-D-Fructosylsucrose + D-glucose  (cytosol)
   Genes: BN16_RS16730 or WP_001297200.1

7. beta-glucoside kinase, cellobiose kinase
   ATP + cellobiose → 6-Phospho-beta-D-glucosyl-(1,4)-D-glucose + ADP + H+  (cytosol)
   Genes: BN16_RS15885 or WP_001116566.1
   MetaNetX MNXR26477

8. glycogen synthase (ADPGlc), EC 2.4.1.21
   ADP alpha-D-glucoside(2-) → ADP + Glycogen + H+  (cytosol)
   Genes: BN16_RS04870
   MetaNetX MNXR80378

9. glycogen phosphorylase
   Glycogen + phosphate → D-Glucose 1-phosphate  (cytosol)
   Genes: (WP_000081909.1 or BN16_RS04940) or (BN16_RS04875 or WP_000993449.1)
   MetaNetX MNXR93939

10. 3 phospho D glyceroyl phosphate alpha D glucose 1 phosphate 6 phosphotransferase
   3-Phospho-D-glyceroyl phosphate + D-Glucose 1-phosphate → 3-Phospho-D-glycerate + Alpha-D-Glucose 1,6-bisphosphate  (cytosol)
   Genes: BN16_RS02585

11. D Glucose 1 phosphate D glucose 1 phosphate 6 phosphotransferase irreversible
   2 D-Glucose 1-phosphate + H+ → Alpha-D-Glucose 1,6-bisphosphate + D-glucose  (cytosol)
   Genes: WP_001296796.1

12. Maltodextrin phosphorylase (maltopentaose), EC 2.4.1.1
   maltopentaose + phosphate ⇌ D-Glucose 1-phosphate + Maltotetraose  (cytosol)
   Genes: WP_000081909.1 or BN16_RS04940
   MetaNetX MNXR83380

13. Maltodextrin phosphorylase (maltohexaose), EC 2.4.1.1
   Maltohexaose + phosphate ⇌ D-Glucose 1-phosphate + maltopentaose  (cytosol)
   Genes: BN16_RS04940 or WP_000081909.1
   MetaNetX MNXR39735

14. Maltodextrin phosphorylase (maltoheptaose), EC 2.4.1.1
   maltoheptaose + phosphate ⇌ D-Glucose 1-phosphate + Maltohexaose  (cytosol)
   Genes: WP_000081909.1 or BN16_RS04940
   MetaNetX MNXR39736

15. Amylomaltase (maltohexaose), EC 2.4.1.25
   Maltose + Maltohexaose → D-glucose + maltoheptaose  (cytosol)
   Genes: BN16_RS04945
   MetaNetX MNXR94166

16. Amylomaltase (maltopentaose), EC 2.4.1.25
   Maltose + maltopentaose → D-glucose + Maltohexaose  (cytosol)
   Genes: BN16_RS04945
   MetaNetX MNXR94165

17. Amylomaltase (maltotetraose), EC 2.4.1.25
   Maltose + Maltotetraose → D-glucose + maltopentaose  (cytosol)
   Genes: BN16_RS04945
   MetaNetX MNXR94164

18. maltose-6-phosphate hydrolase, EC 3.2.1.122
   H2O + Maltose 6-phosphate → D-Glucose 6-phosphate + D-glucose  (cytosol)
   MetaNetX MNXR93691

19. alpha,alpha-trehalose-phosphate synthase (UDP-forming), EC 2.4.1.15
   D-Glucose 6-phosphate + UDPglucose → H+ + alpha,alpha-Trehalose 6-phosphate + UDP  (cytosol)
   Genes: BN16_RS12365
   MetaNetX MNXR69996

20. trehalose-6-phosphate hydrolase, EC 3.2.1.93
   H2O + alpha,alpha-Trehalose 6-phosphate → D-Glucose 6-phosphate + D-glucose  (cytosol)
   Genes: BN16_RS00915
   MetaNetX MNXR93690

21. trehalose-phosphatase, EC 3.1.3.12
   H2O + alpha,alpha-Trehalose 6-phosphate → phosphate + Trehalose  (cytosol)
   Genes: BN16_RS12360 or WP_001295645.1
   MetaNetX MNXR5121

22. maltose trehalose isomerase, EC 5.4.99.16
   Trehalose ⇌ Maltose  (cytosol)
   Genes: BN16_RS07415 or WP_000064242.1
   MetaNetX MNXR3648

23. Amylomaltase (maltotriose), EC 2.4.1.25
   Maltose + maltotriose → D-glucose + Maltotetraose  (cytosol)
   Genes: BN16_RS04945
   MetaNetX MNXR94163

24. Alpha-Glucosidase, EC 3.2.1.20
   H2O + Maltose → 2 D-glucose  (cytosol)
   Genes: (WP_000695453.1 or WP_000380828.1) or BN16_RS19610 or (WP_000649007.1 or BN16_RS18115)
   KEGG R00028; MetaNetX MNXR101350

25. maltose O-acetyltransferase, EC 2.3.1.79
   Acetyl-CoA + Maltose ⇌ Acetyl-maltose + CoA  (cytosol)
   Genes: BN16_RS19350 or WP_000102568.1
   MetaNetX MNXR3392

26. Alpha, Alpha-Trehalase, EC 3.2.1.28
   H2O + Trehalose → 2 D-glucose  (cytosol)
   Genes: (WP_000934218.1 or BN16_RS15555 or WP_000841709.1) or BN16_RS04450 or (BN16_RS13690 or WP_000945912.1)
   KEGG R06103; MetaNetX MNXR95163

27. UDPglucose Pyrophosphohydrolase, EC 3.6.1.45, 3.6.1.8, 3.6.1.9
   H2O + UDPglucose → D-Glucose 1-phosphate + 2 H+ + UMP  (cytosol)
   Genes: BN16_RS19250
   KEGG R00287; MetaNetX MNXR105070

Genes: BN16_RS04945, WP_000871517.1, BN16_RS15885, WP_001116566.1, BN16_RS02585, WP_001296796.1, WP_000081909.1, BN16_RS04940, BN16_RS04875, WP_000993449.1, BN16_RS04870, WP_000695453.1, WP_000380828.1, BN16_RS19610, WP_000649007.1, BN16_RS18115, BN16_RS19350, WP_000102568.1, BN16_RS14985, BN16_RS07415, WP_000064242.1, BN16_RS16730, WP_001297200.1, BN16_RS00915, BN16_RS12360, WP_001295645.1, BN16_RS12365, WP_000934218.1, BN16_RS15555, WP_000841709.1, BN16_RS04450, BN16_RS13690, WP_000945912.1, BN16_RS19250

Subsystem: Starch and sucrose metabolism